Drug metabolism in Mus musculus (part 9 of 12)
Subsystem of Mus musculus (SchroederLabWSU/ecMMU1868-TPS), a genome-scale metabolic model of Mus musculus. It holds 1421 reactions and 65 genes.

reaction | equation | compartment | EC | gene rule | PMID
Efflux of AM4N9-cyclosporine into hepatic vein | AM4N9 (cyclosporine) [cytoplasm] -> AM4N9 (cyclosporine) [extracellular] | several | - | - | -
Efflux of AM4N9-cyclosporine into hepatic vein (reversible) | AM4N9 (cyclosporine) [extracellular] -> AM4N9 (cyclosporine) [cytoplasm] | several | - | - | -
Efflux of AM4N9-cyclosporine into bile | AM4N9 (cyclosporine) [cytoplasm] + Adenosine Triphosphate [cytoplasm] + Water [cytoplasm] -> Adenosine Diphosphate [cytoplasm] + AM4N9 (cyclosporine) [extracellular] + Proton [cytoplasm] + Orthophosphate [cytoplasm] | several | - | - | -
Demethylation of cyclosporine to AM4N in hepatocytes | S-Adenosyl-L-Homocysteine + cyclosporine + Proton + 0.915963 prot_standard -> AM4N (cyclosporine) + S-Adenosyl-L-Methionine | cytoplasm | - | - | -
AM4NCSitr | AM4N (cyclosporine) [cytoplasm] -> AM4N (cyclosporine) [endoplasmic_reticulum] | several | - | - | -
Oxidation of AM4N to AM4N9 in hepatocytes | AM4N (cyclosporine) [endoplasmic_reticulum] + Proton [endoplasmic_reticulum] + Nicotinamide Adenine Dinucleotide Phosphate - Reduced [endoplasmic_reticulum] + Oxygen [endoplasmic_reticulum] + 0.915963 prot_standard [cytoplasm] -> AM4N9 (cyclosporine) [endoplasmic_reticulum] + Water [endoplasmic_reticulum] + Nicotinamide Adenine Dinucleotide Phosphate [endoplasmic_reticulum] | several | - | - | -
AM4NCSitr (reversible) | AM4N (cyclosporine) [endoplasmic_reticulum] -> AM4N (cyclosporine) [cytoplasm] | several | - | - | -
Efflux of AM4N-cyclosporine into bile | AM4N (cyclosporine) [cytoplasm] + Adenosine Triphosphate [cytoplasm] + Water [cytoplasm] -> Adenosine Diphosphate [cytoplasm] + AM4N (cyclosporine) [extracellular] + Proton [cytoplasm] + Orthophosphate [cytoplasm] | several | - | - | -
Efflux of AM4N (cyclosporine) into portal blood (reversible) | AM4N (cyclosporine) [extracellular] -> AM4N (cyclosporine) [cytoplasm] | several | - | - | -
Efflux of AM4N (cyclosporine) into portal blood | AM4N (cyclosporine) [cytoplasm] -> AM4N (cyclosporine) [extracellular] | several | - | - | -
De-lactonization of cerivastatin-M22 to cerivastatin-M1 in hepatocytes | S-Adenosyl-L-Homocysteine + cerivastatin-M22 + Water + Proton + 0.915963 prot_standard -> S-Adenosyl-L-Methionine + cerivastatin-M1 | cytoplasm | - | - | -
Exit of cerivastatin-M1 into hepatic vein | cerivastatin-M1 [cytoplasm] -> cerivastatin-M1 [extracellular] | several | - | - | -
Exit of cerivastatin-M1 into hepatic vein (reversible) | cerivastatin-M1 [extracellular] -> cerivastatin-M1 [cytoplasm] | several | - | - | -
Efflux of cerivastatin-M1 into bile | Adenosine Triphosphate [cytoplasm] + cerivastatin-M1 [cytoplasm] + Water [cytoplasm] + 0.522656 prot_A0A0N4SWA2 [cytoplasm] -> Adenosine Diphosphate [cytoplasm] + cerivastatin-M1 [extracellular] + Proton [cytoplasm] + Orthophosphate [cytoplasm] | several | - | Abcg2 | -
De-lactonization of cerivastatin-M31 to cerivastatin-M23 in hepatocytes | S-Adenosyl-L-Homocysteine + cerivastatin-M31 + Water + Proton + 0.915963 prot_standard -> S-Adenosyl-L-Methionine + cerivastatin-M23 | cytoplasm | - | - | -
Efflux of cerivastatin-M23 into bile | Adenosine Triphosphate [cytoplasm] + cerivastatin-M23 [cytoplasm] + Water [cytoplasm] + 0.522656 prot_A0A0N4SWA2 [cytoplasm] -> Adenosine Diphosphate [cytoplasm] + cerivastatin-M23 [extracellular] + Proton [cytoplasm] + Orthophosphate [cytoplasm] | several | - | Abcg2 | -
Exit of cerivastatin-M23 into hepatic vein (reversible) | cerivastatin-M23 [extracellular] -> cerivastatin-M23 [cytoplasm] | several | - | - | -
Exit of cerivastatin-M23 into hepatic vein | cerivastatin-M23 [cytoplasm] -> cerivastatin-M23 [extracellular] | several | - | - | -
Exit of des-isoproylpropionic-acid-fluvastatin into hepatic vein | des-isoproylpropionic-acid-fluvastatin [cytoplasm] -> des-isoproylpropionic-acid-fluvastatin [extracellular] | several | - | - | -
Exit of des-isoproylpropionic-acid-fluvastatin into hepatic vein (reversible) | des-isoproylpropionic-acid-fluvastatin [extracellular] -> des-isoproylpropionic-acid-fluvastatin [cytoplasm] | several | - | - | -
PAPitr (reversible) | Adenosine 3,5-Bismonophosphate [cytoplasm] -> Adenosine 3,5-Bismonophosphate [endoplasmic_reticulum] | several | - | - | -
PAPitr | Adenosine 3,5-Bismonophosphate [endoplasmic_reticulum] -> Adenosine 3,5-Bismonophosphate [cytoplasm] | several | - | - | -
Efflux of sulphate-conjugate-3-methoxy-acetaminophen into hepatic vein | Adenosine Triphosphate [cytoplasm] + Water [cytoplasm] + sulphate-conjugate-3-methoxy-acetaminophen [cytoplasm] -> Adenosine Diphosphate [cytoplasm] + Proton [cytoplasm] + Orthophosphate [cytoplasm] + sulphate-conjugate-3-methoxy-acetaminophen [extracellular] | several | - | - | -
Oxidation of acetaminophen to 3-OH-acetaminophen in hepatocytes | acetaminophen/paracetamol [endoplasmic_reticulum] + Proton [endoplasmic_reticulum] + Nicotinamide Adenine Dinucleotide Phosphate - Reduced [endoplasmic_reticulum] + Oxygen [endoplasmic_reticulum] + 0.128863 prot_P15392 [cytoplasm] -> 3-hydroxy-acetaminophen [endoplasmic_reticulum] + Water [endoplasmic_reticulum] + Nicotinamide Adenine Dinucleotide Phosphate [endoplasmic_reticulum] | several | - | Cyp2a4 | -
3OHACMPitr (reversible) | 3-hydroxy-acetaminophen [endoplasmic_reticulum] -> 3-hydroxy-acetaminophen [cytoplasm] | several | - | - | -
3OHACMPitr | 3-hydroxy-acetaminophen [cytoplasm] -> 3-hydroxy-acetaminophen [endoplasmic_reticulum] | several | - | - | -
Efflux of 3-OH-acetaminophen into hepatic vein | 3-hydroxy-acetaminophen [cytoplasm] + Adenosine Triphosphate [cytoplasm] + Water [cytoplasm] -> 3-hydroxy-acetaminophen [extracellular] + Adenosine Diphosphate [cytoplasm] + Proton [cytoplasm] + Orthophosphate [cytoplasm] | several | - | - | -
Oxidation of acetaminophen to 3-OH-acetaminophen in hepatocytes | acetaminophen/paracetamol [endoplasmic_reticulum] + Proton [endoplasmic_reticulum] + Nicotinamide Adenine Dinucleotide Phosphate - Reduced [endoplasmic_reticulum] + Oxygen [endoplasmic_reticulum] + 0.0342229 prot_F7B9W9 [cytoplasm] -> 3-hydroxy-acetaminophen [endoplasmic_reticulum] + Water [endoplasmic_reticulum] + Nicotinamide Adenine Dinucleotide Phosphate [endoplasmic_reticulum] | several | - | Cyp2a5 | -
Oxidation of acetaminophen to 3-OH-acetaminophen in hepatocytes | acetaminophen/paracetamol [endoplasmic_reticulum] + Proton [endoplasmic_reticulum] + Nicotinamide Adenine Dinucleotide Phosphate - Reduced [endoplasmic_reticulum] + Oxygen [endoplasmic_reticulum] + 0.113145 prot_A0A1B0GSV7 [cytoplasm] -> 3-hydroxy-acetaminophen [endoplasmic_reticulum] + Water [endoplasmic_reticulum] + Nicotinamide Adenine Dinucleotide Phosphate [endoplasmic_reticulum] | several | - | Cyp2e1 | -
Excretion of 4-beta-OH-gliclazide into bile | 4-beta-OH-gliclazide [cytoplasm] + Adenosine Triphosphate [cytoplasm] + Water [cytoplasm] -> 4-beta-OH-gliclazide [extracellular] + Adenosine Diphosphate [cytoplasm] + Proton [cytoplasm] + Orthophosphate [cytoplasm] | several | - | - | -
Excretion of 4-beta-OH-gliclazide into hepatic vein (reversible) | 4-beta-OH-gliclazide [extracellular] -> 4-beta-OH-gliclazide [cytoplasm] | several | - | - | -
4BHGLZitr (reversible) | 4-beta-OH-gliclazide [cytoplasm] -> 4-beta-OH-gliclazide [endoplasmic_reticulum] | several | - | - | -
4BHGLZitr | 4-beta-OH-gliclazide [endoplasmic_reticulum] -> 4-beta-OH-gliclazide [cytoplasm] | several | - | - | -
Excretion of 4-beta-OH-gliclazide into hepatic vein | 4-beta-OH-gliclazide [cytoplasm] -> 4-beta-OH-gliclazide [extracellular] | several | - | - | -
Oxidation of gliclazide to 4-beta-OH-gliclazide in hepatocytes | Gliclazide [endoplasmic_reticulum] + Proton [endoplasmic_reticulum] + Nicotinamide Adenine Dinucleotide Phosphate - Reduced [endoplasmic_reticulum] + Oxygen [endoplasmic_reticulum] + 0.915963 prot_standard [cytoplasm] -> 4-beta-OH-gliclazide [endoplasmic_reticulum] + Water [endoplasmic_reticulum] + Nicotinamide Adenine Dinucleotide Phosphate [endoplasmic_reticulum] | several | - | - | -
4HMDGLUCitr | 4-OH-midazolam-glucuronide [endoplasmic_reticulum] -> 4-OH-midazolam-glucuronide [cytoplasm] | several | - | - | -
4HMDGLUCitr (reversible) | 4-OH-midazolam-glucuronide [cytoplasm] -> 4-OH-midazolam-glucuronide [endoplasmic_reticulum] | several | - | - | -
Efflux of 4-OH-midazolam-glucuronide into hepatic vein | 4-OH-midazolam-glucuronide [cytoplasm] -> 4-OH-midazolam-glucuronide [extracellular] | several | - | - | -
Efflux of 4-OH-midazolam-glucuronide into hepatic vein (reversible) | 4-OH-midazolam-glucuronide [extracellular] -> 4-OH-midazolam-glucuronide [cytoplasm] | several | - | - | -
Glucuronidation of 4-OH-midazolam in enterocytes | 4-OH-midazolam [endoplasmic_reticulum] + 0.0116537 prot_B2RT14 [cytoplasm] + Uridine-5'-Diphosphate-Glucuronate [endoplasmic_reticulum] -> 4-OH-midazolam-glucuronide [endoplasmic_reticulum] + Proton [endoplasmic_reticulum] + Uridine Diphosphate [endoplasmic_reticulum] | several | - | Ugt1a5 | -
Glucuronidation of 4-OH-midazolam in enterocytes | 4-OH-midazolam [endoplasmic_reticulum] + 0.0118198 prot_Q91WH2 [cytoplasm] + Uridine-5'-Diphosphate-Glucuronate [endoplasmic_reticulum] -> 4-OH-midazolam-glucuronide [endoplasmic_reticulum] + Proton [endoplasmic_reticulum] + Uridine Diphosphate [endoplasmic_reticulum] | several | - | Ugt2b38 | -
Glucuronidation of 4-OH-midazolam in enterocytes | 4-OH-midazolam [endoplasmic_reticulum] + 0.00972736 prot_E9PZ30 [cytoplasm] + Uridine-5'-Diphosphate-Glucuronate [endoplasmic_reticulum] -> 4-OH-midazolam-glucuronide [endoplasmic_reticulum] + Proton [endoplasmic_reticulum] + Uridine Diphosphate [endoplasmic_reticulum] | several | - | Ugt2b34 | -
Glucuronidation of 4-OH-midazolam in enterocytes | 4-OH-midazolam [endoplasmic_reticulum] + 0.0117978 prot_Q8VCN3 [cytoplasm] + Uridine-5'-Diphosphate-Glucuronate [endoplasmic_reticulum] -> 4-OH-midazolam-glucuronide [endoplasmic_reticulum] + Proton [endoplasmic_reticulum] + Uridine Diphosphate [endoplasmic_reticulum] | several | - | Ugt2b37 | -
Glucuronidation of 4-OH-midazolam in enterocytes | 4-OH-midazolam [endoplasmic_reticulum] + 0.0118091 prot_Q8K169 [cytoplasm] + Uridine-5'-Diphosphate-Glucuronate [endoplasmic_reticulum] -> 4-OH-midazolam-glucuronide [endoplasmic_reticulum] + Proton [endoplasmic_reticulum] + Uridine Diphosphate [endoplasmic_reticulum] | several | - | Ugt2b5 | -
Glucuronidation of 4-OH-midazolam in enterocytes | 4-OH-midazolam [endoplasmic_reticulum] + 0.0113713 prot_B7ZP03 [cytoplasm] + Uridine-5'-Diphosphate-Glucuronate [endoplasmic_reticulum] -> 4-OH-midazolam-glucuronide [endoplasmic_reticulum] + Proton [endoplasmic_reticulum] + Uridine Diphosphate [endoplasmic_reticulum] | several | - | Ugt2b36 | -
Glucuronidation of 4-OH-midazolam in enterocytes | 4-OH-midazolam [endoplasmic_reticulum] + 0.0117464 prot_Q3UEI8 [cytoplasm] + Uridine-5'-Diphosphate-Glucuronate [endoplasmic_reticulum] -> 4-OH-midazolam-glucuronide [endoplasmic_reticulum] + Proton [endoplasmic_reticulum] + Uridine Diphosphate [endoplasmic_reticulum] | several | - | Ugt2b35 | -
Glucuronidation of 4-OH-midazolam in enterocytes | 4-OH-midazolam [endoplasmic_reticulum] + 0.01167 prot_Q8R084 [cytoplasm] + Uridine-5'-Diphosphate-Glucuronate [endoplasmic_reticulum] -> 4-OH-midazolam-glucuronide [endoplasmic_reticulum] + Proton [endoplasmic_reticulum] + Uridine Diphosphate [endoplasmic_reticulum] | several | - | Ugt2b1 | -
Oxidation of midazolam to 4-OH-midazolam in hepatocytes | Proton [endoplasmic_reticulum] + Midazolam [endoplasmic_reticulum] + Nicotinamide Adenine Dinucleotide Phosphate - Reduced [endoplasmic_reticulum] + Oxygen [endoplasmic_reticulum] + 0.13059 prot_D3Z707 [cytoplasm] -> 4-OH-midazolam [endoplasmic_reticulum] + Water [endoplasmic_reticulum] + Nicotinamide Adenine Dinucleotide Phosphate [endoplasmic_reticulum] | several | - | Cyp3a25 | -
4OHMDZitr | 4-OH-midazolam [endoplasmic_reticulum] -> 4-OH-midazolam [cytoplasm] | several | - | - | -
4OHMDZitr (reversible) | 4-OH-midazolam [cytoplasm] -> 4-OH-midazolam [endoplasmic_reticulum] | several | - | - | -
Efflux of 4-OH-midazolam into hepatic vein | 4-OH-midazolam [cytoplasm] -> 4-OH-midazolam [extracellular] | several | - | - | -
Efflux of 4-OH-midazolam into hepatic vein (reversible) | 4-OH-midazolam [extracellular] -> 4-OH-midazolam [cytoplasm] | several | - | - | -
Oxidation of midazolam to 4-OH-midazolam in hepatocytes | Proton [endoplasmic_reticulum] + Midazolam [endoplasmic_reticulum] + Nicotinamide Adenine Dinucleotide Phosphate - Reduced [endoplasmic_reticulum] + Oxygen [endoplasmic_reticulum] + 0.526455 prot_Q3UW87 [cytoplasm] -> 4-OH-midazolam [endoplasmic_reticulum] + Water [endoplasmic_reticulum] + Nicotinamide Adenine Dinucleotide Phosphate [endoplasmic_reticulum] | several | - | Cyp3a13 | -
Oxidation of midazolam to 4-OH-midazolam in hepatocytes | Proton [endoplasmic_reticulum] + Midazolam [endoplasmic_reticulum] + Nicotinamide Adenine Dinucleotide Phosphate - Reduced [endoplasmic_reticulum] + Oxygen [endoplasmic_reticulum] + 0.357375 prot_Q2KHL4 [cytoplasm] -> 4-OH-midazolam [endoplasmic_reticulum] + Water [endoplasmic_reticulum] + Nicotinamide Adenine Dinucleotide Phosphate [endoplasmic_reticulum] | several | - | Cyp3a16 | -
Oxidation of midazolam to 4-OH-midazolam in hepatocytes | Proton [endoplasmic_reticulum] + Midazolam [endoplasmic_reticulum] + Nicotinamide Adenine Dinucleotide Phosphate - Reduced [endoplasmic_reticulum] + Oxygen [endoplasmic_reticulum] + 3.34191 prot_Q9EQW4 [cytoplasm] -> 4-OH-midazolam [endoplasmic_reticulum] + Water [endoplasmic_reticulum] + Nicotinamide Adenine Dinucleotide Phosphate [endoplasmic_reticulum] | several | - | Cyp3a44 | -
Oxidation of midazolam to 4-OH-midazolam in hepatocytes | Proton [endoplasmic_reticulum] + Midazolam [endoplasmic_reticulum] + Nicotinamide Adenine Dinucleotide Phosphate - Reduced [endoplasmic_reticulum] + Oxygen [endoplasmic_reticulum] + 0.304686 prot_Q3UEN8 [cytoplasm] -> 4-OH-midazolam [endoplasmic_reticulum] + Water [endoplasmic_reticulum] + Nicotinamide Adenine Dinucleotide Phosphate [endoplasmic_reticulum] | several | - | Cyp3a11 | -
Oxidation of midazolam to 4-OH-midazolam in hepatocytes | Proton [endoplasmic_reticulum] + Midazolam [endoplasmic_reticulum] + Nicotinamide Adenine Dinucleotide Phosphate - Reduced [endoplasmic_reticulum] + Oxygen [endoplasmic_reticulum] + 0.228801 prot_A0A0G2JE14 [cytoplasm] -> 4-OH-midazolam [endoplasmic_reticulum] + Water [endoplasmic_reticulum] + Nicotinamide Adenine Dinucleotide Phosphate [endoplasmic_reticulum] | several | - | Cyp3a59 | -
Oxidation of midazolam to 4-OH-midazolam in hepatocytes | Proton [endoplasmic_reticulum] + Midazolam [endoplasmic_reticulum] + Nicotinamide Adenine Dinucleotide Phosphate - Reduced [endoplasmic_reticulum] + Oxygen [endoplasmic_reticulum] + 1.23229 prot_D3YYZ0 [cytoplasm] -> 4-OH-midazolam [endoplasmic_reticulum] + Water [endoplasmic_reticulum] + Nicotinamide Adenine Dinucleotide Phosphate [endoplasmic_reticulum] | several | - | Cyp3a57 | -
Oxidation of midazolam to 4-OH-midazolam in hepatocytes | Proton [endoplasmic_reticulum] + Midazolam [endoplasmic_reticulum] + Nicotinamide Adenine Dinucleotide Phosphate - Reduced [endoplasmic_reticulum] + Oxygen [endoplasmic_reticulum] + 0.224103 prot_Q9JMA7 [cytoplasm] -> 4-OH-midazolam [endoplasmic_reticulum] + Water [endoplasmic_reticulum] + Nicotinamide Adenine Dinucleotide Phosphate [endoplasmic_reticulum] | several | - | Cyp3a41b | -
Oxidation of midazolam to 4-OH-midazolam in hepatocytes | Proton [endoplasmic_reticulum] + Midazolam [endoplasmic_reticulum] + Nicotinamide Adenine Dinucleotide Phosphate - Reduced [endoplasmic_reticulum] + Oxygen [endoplasmic_reticulum] + 0.131597 prot_Q9JMA7 [cytoplasm] -> 4-OH-midazolam [endoplasmic_reticulum] + Water [endoplasmic_reticulum] + Nicotinamide Adenine Dinucleotide Phosphate [endoplasmic_reticulum] | several | - | Cyp3a41a | -
Excretion of 6-alpha-OH-gliclazide into bile | 6-alpha-OH-gliclazide [cytoplasm] + Adenosine Triphosphate [cytoplasm] + Water [cytoplasm] -> 6-alpha-OH-gliclazide [extracellular] + Adenosine Diphosphate [cytoplasm] + Proton [cytoplasm] + Orthophosphate [cytoplasm] | several | - | - | -
Excretion of 6-alpha-OH-gliclazide into hepatic vein (reversible) | 6-alpha-OH-gliclazide [extracellular] -> 6-alpha-OH-gliclazide [cytoplasm] | several | - | - | -
6AHGLZitr (reversible) | 6-alpha-OH-gliclazide [cytoplasm] -> 6-alpha-OH-gliclazide [endoplasmic_reticulum] | several | - | - | -
6AHGLZitr | 6-alpha-OH-gliclazide [endoplasmic_reticulum] -> 6-alpha-OH-gliclazide [cytoplasm] | several | - | - | -
Excretion of 6-alpha-OH-gliclazide into hepatic vein | 6-alpha-OH-gliclazide [cytoplasm] -> 6-alpha-OH-gliclazide [extracellular] | several | - | - | -
Oxidation of gliclazide to 6-alpha-OH-gliclazide in hepatocytes | Gliclazide [endoplasmic_reticulum] + Proton [endoplasmic_reticulum] + Nicotinamide Adenine Dinucleotide Phosphate - Reduced [endoplasmic_reticulum] + Oxygen [endoplasmic_reticulum] + 0.915963 prot_standard [cytoplasm] -> 6-alpha-OH-gliclazide [endoplasmic_reticulum] + Water [endoplasmic_reticulum] + Nicotinamide Adenine Dinucleotide Phosphate [endoplasmic_reticulum] | several | - | - | -
Excretion of 6-beta-OH-gliclazide into bile | 6-beta-OH-gliclazide [cytoplasm] + Adenosine Triphosphate [cytoplasm] + Water [cytoplasm] -> 6-beta-OH-gliclazide [extracellular] + Adenosine Diphosphate [cytoplasm] + Proton [cytoplasm] + Orthophosphate [cytoplasm] | several | - | - | -
Excretion of 6-beta-OH-gliclazide into hepatic vein (reversible) | 6-beta-OH-gliclazide [extracellular] -> 6-beta-OH-gliclazide [cytoplasm] | several | - | - | -
6BHGLZitr (reversible) | 6-beta-OH-gliclazide [cytoplasm] -> 6-beta-OH-gliclazide [endoplasmic_reticulum] | several | - | - | -
Glucuronidation of 6-beta-OH-gliclazide-glucuronide in hepatocytes | 6-beta-OH-gliclazide [endoplasmic_reticulum] + 0.915963 prot_standard [cytoplasm] + Uridine-5'-Diphosphate-Glucuronate [endoplasmic_reticulum] -> 6-beta-OH-gliclazide-glucuronide [endoplasmic_reticulum] + Proton [endoplasmic_reticulum] + Uridine Diphosphate [endoplasmic_reticulum] | several | - | - | -
6BHGLZGLCitr | 6-beta-OH-gliclazide-glucuronide [endoplasmic_reticulum] -> 6-beta-OH-gliclazide-glucuronide [cytoplasm] | several | - | - | -
Excretion of 6-beta-OH-gliclazide-glucuronide into bile | 6-beta-OH-gliclazide-glucuronide [cytoplasm] + Adenosine Triphosphate [cytoplasm] + Water [cytoplasm] -> 6-beta-OH-gliclazide-glucuronide [extracellular] + Adenosine Diphosphate [cytoplasm] + Proton [cytoplasm] + Orthophosphate [cytoplasm] | several | - | - | -
Excretion of 6-beta-OH-gliclazide-glucuronide into hepatic vein (reversible) | 6-beta-OH-gliclazide-glucuronide [extracellular] -> 6-beta-OH-gliclazide-glucuronide [cytoplasm] | several | - | - | -
6BHGLZGLCitr (reversible) | 6-beta-OH-gliclazide-glucuronide [cytoplasm] -> 6-beta-OH-gliclazide-glucuronide [endoplasmic_reticulum] | several | - | - | -
Excretion of 6-beta-OH-gliclazide-glucuronide into hepatic vein | 6-beta-OH-gliclazide-glucuronide [cytoplasm] -> 6-beta-OH-gliclazide-glucuronide [extracellular] | several | - | - | -
6BHGLZitr | 6-beta-OH-gliclazide [endoplasmic_reticulum] -> 6-beta-OH-gliclazide [cytoplasm] | several | - | - | -
Excretion of 6-beta-OH-gliclazide into hepatic vein | 6-beta-OH-gliclazide [cytoplasm] -> 6-beta-OH-gliclazide [extracellular] | several | - | - | -
Oxidation of gliclazide to 6-beta-OH-gliclazide in hepatocytes | Gliclazide [endoplasmic_reticulum] + Proton [endoplasmic_reticulum] + Nicotinamide Adenine Dinucleotide Phosphate - Reduced [endoplasmic_reticulum] + Oxygen [endoplasmic_reticulum] + 288.067 prot_D6RJ25 [cytoplasm] -> 6-beta-OH-gliclazide [endoplasmic_reticulum] + Water [endoplasmic_reticulum] + Nicotinamide Adenine Dinucleotide Phosphate [endoplasmic_reticulum] | several | - | Cyp2c66 | -
Oxidation of gliclazide to 6-beta-OH-gliclazide in hepatocytes | Gliclazide [endoplasmic_reticulum] + Proton [endoplasmic_reticulum] + Nicotinamide Adenine Dinucleotide Phosphate - Reduced [endoplasmic_reticulum] + Oxygen [endoplasmic_reticulum] + 0.127567 prot_Q148B1 [cytoplasm] -> 6-beta-OH-gliclazide [endoplasmic_reticulum] + Water [endoplasmic_reticulum] + Nicotinamide Adenine Dinucleotide Phosphate [endoplasmic_reticulum] | several | - | Cyp2c65 | -
Oxidation of gliclazide to 6-beta-OH-gliclazide in hepatocytes | Gliclazide [endoplasmic_reticulum] + Proton [endoplasmic_reticulum] + Nicotinamide Adenine Dinucleotide Phosphate - Reduced [endoplasmic_reticulum] + Oxygen [endoplasmic_reticulum] + 0.127608 prot_P56655 [cytoplasm] -> 6-beta-OH-gliclazide [endoplasmic_reticulum] + Water [endoplasmic_reticulum] + Nicotinamide Adenine Dinucleotide Phosphate [endoplasmic_reticulum] | several | - | Cyp2c38 | -
Oxidation of gliclazide to 6-beta-OH-gliclazide in hepatocytes | Gliclazide [endoplasmic_reticulum] + Proton [endoplasmic_reticulum] + Nicotinamide Adenine Dinucleotide Phosphate - Reduced [endoplasmic_reticulum] + Oxygen [endoplasmic_reticulum] + 0.126443 prot_Q64458 [cytoplasm] -> 6-beta-OH-gliclazide [endoplasmic_reticulum] + Water [endoplasmic_reticulum] + Nicotinamide Adenine Dinucleotide Phosphate [endoplasmic_reticulum] | several | - | Cyp2c29 | -
Oxidation of gliclazide to 6-beta-OH-gliclazide in hepatocytes | Gliclazide [endoplasmic_reticulum] + Proton [endoplasmic_reticulum] + Nicotinamide Adenine Dinucleotide Phosphate - Reduced [endoplasmic_reticulum] + Oxygen [endoplasmic_reticulum] + 0.126695 prot_P56656 [cytoplasm] -> 6-beta-OH-gliclazide [endoplasmic_reticulum] + Water [endoplasmic_reticulum] + Nicotinamide Adenine Dinucleotide Phosphate [endoplasmic_reticulum] | several | - | Cyp2c39 | -
Oxidation of gliclazide to 6-beta-OH-gliclazide in hepatocytes | Gliclazide [endoplasmic_reticulum] + Proton [endoplasmic_reticulum] + Nicotinamide Adenine Dinucleotide Phosphate - Reduced [endoplasmic_reticulum] + Oxygen [endoplasmic_reticulum] + 10.2836 prot_Q91W87 [cytoplasm] -> 6-beta-OH-gliclazide [endoplasmic_reticulum] + Water [endoplasmic_reticulum] + Nicotinamide Adenine Dinucleotide Phosphate [endoplasmic_reticulum] | several | - | Cyp2d22 | -
6HLVSTACIDitr | 6'-beta-hydroxy-lovastatin-acid form [endoplasmic_reticulum] -> 6'-beta-hydroxy-lovastatin-acid form [cytoplasm] | several | - | - | -
6HLVSTACIDitr (reversible) | 6'-beta-hydroxy-lovastatin-acid form [cytoplasm] -> 6'-beta-hydroxy-lovastatin-acid form [endoplasmic_reticulum] | several | - | - | -
Acid catalyzed rearrangement of 6-beta-hydroxy-lovastatin-acid form | 6'-beta-hydroxy-lovastatin-acid form + 0.915963 prot_standard -> 3'-hydroxy-iso-delta-4',5'-hydroxy acid form of lovastatin | cytoplasm | - | - | -
Release of 3-hydroxy-iso-delta-4,5-hydroxy acid form of lovastatin into bile | Adenosine Triphosphate [cytoplasm] + Water [cytoplasm] + 3'-hydroxy-iso-delta-4',5'-hydroxy acid form of lovastatin [cytoplasm] + 0.674626 prot_A0A0G2JF49 [cytoplasm] -> Adenosine Diphosphate [cytoplasm] + Proton [cytoplasm] + 3'-hydroxy-iso-delta-4',5'-hydroxy acid form of lovastatin [extracellular] + Orthophosphate [cytoplasm] | several | - | Abcb1b | -
Conversion of lactone form of 6-beta-hydroxy-lovastatin to acid form | 6'-beta-hydroxy-lovastatin lactone form + Water + 1.55739 prot_Q99JS7 -> 6'-beta-hydroxy-lovastatin-acid form + Proton | cytoplasm | - | Pon3 | -
6HLVSTitr | 6'-beta-hydroxy-lovastatin lactone form [endoplasmic_reticulum] -> 6'-beta-hydroxy-lovastatin lactone form [cytoplasm] | several | - | - | -
6HLVSTitr (reversible) | 6'-beta-hydroxy-lovastatin lactone form [cytoplasm] -> 6'-beta-hydroxy-lovastatin lactone form [endoplasmic_reticulum] | several | - | - | -
Uptake of 6-beta-hydroxy-lovastatin by hepatocytes (reversible) | 6'-beta-hydroxy-lovastatin lactone form [cytoplasm] -> 6'-beta-hydroxy-lovastatin lactone form [extracellular] | several | - | - | -
Uptake of 6-beta-hydroxy-lovastatin by hepatocytes | 6'-beta-hydroxy-lovastatin lactone form [extracellular] -> 6'-beta-hydroxy-lovastatin lactone form [cytoplasm] | several | - | - | -
Conversion of lactone form of 6-exomethylene-lovastatin to acid form | 6'-exomethylene-lovastatin lactone form + Water + 1.55739 prot_Q99JS7 -> 6'-exomethylene-lovastatin-acid form + Proton | cytoplasm | - | Pon3 | -
6MELVACIDitr (reversible) | 6'-exomethylene-lovastatin-acid form [cytoplasm] -> 6'-exomethylene-lovastatin-acid form [endoplasmic_reticulum] | several | - | - | -
6MELVACIDitr | 6'-exomethylene-lovastatin-acid form [endoplasmic_reticulum] -> 6'-exomethylene-lovastatin-acid form [cytoplasm] | several | - | - | -
Release of 6-exomethylene-lovastatin-acid form into bile | 6'-exomethylene-lovastatin-acid form [cytoplasm] + Adenosine Triphosphate [cytoplasm] + Water [cytoplasm] + 0.674626 prot_A0A0G2JF49 [cytoplasm] -> 6'-exomethylene-lovastatin-acid form [extracellular] + Adenosine Diphosphate [cytoplasm] + Proton [cytoplasm] + Orthophosphate [cytoplasm] | several | - | Abcb1b | -
6MELVSTitr | 6'-exomethylene-lovastatin lactone form [endoplasmic_reticulum] -> 6'-exomethylene-lovastatin lactone form [cytoplasm] | several | - | - | -
6MELVSTitr (reversible) | 6'-exomethylene-lovastatin lactone form [cytoplasm] -> 6'-exomethylene-lovastatin lactone form [endoplasmic_reticulum] | several | - | - | -
Uptake of 6-exomethylene-lovastatin by hepatocytes (reversible) | 6'-exomethylene-lovastatin lactone form [cytoplasm] -> 6'-exomethylene-lovastatin lactone form [extracellular] | several | - | - | -
Uptake of 6-exomethylene-lovastatin by hepatocytes | 6'-exomethylene-lovastatin lactone form [extracellular] -> 6'-exomethylene-lovastatin lactone form [cytoplasm] | several | - | - | -
Excretion of 7-alpha-OH-gliclazide into bile | 7-alpha-OH-gliclazide [cytoplasm] + Adenosine Triphosphate [cytoplasm] + Water [cytoplasm] -> 7-alpha-OH-gliclazide [extracellular] + Adenosine Diphosphate [cytoplasm] + Proton [cytoplasm] + Orthophosphate [cytoplasm] | several | - | - | -
Excretion of 7-alpha-OH-gliclazide into hepatic vein (reversible) | 7-alpha-OH-gliclazide [extracellular] -> 7-alpha-OH-gliclazide [cytoplasm] | several | - | - | -
7AHGLZitr (reversible) | 7-alpha-OH-gliclazide [cytoplasm] -> 7-alpha-OH-gliclazide [endoplasmic_reticulum] | several | - | - | -
7AHGLZitr | 7-alpha-OH-gliclazide [endoplasmic_reticulum] -> 7-alpha-OH-gliclazide [cytoplasm] | several | - | - | -
Excretion of 7-alpha-OH-gliclazide into hepatic vein | 7-alpha-OH-gliclazide [cytoplasm] -> 7-alpha-OH-gliclazide [extracellular] | several | - | - | -
Oxidation of gliclazide to 7-alpha-OH-gliclazide in hepatocytes | Gliclazide [endoplasmic_reticulum] + Proton [endoplasmic_reticulum] + Nicotinamide Adenine Dinucleotide Phosphate - Reduced [endoplasmic_reticulum] + Oxygen [endoplasmic_reticulum] + 0.915963 prot_standard [cytoplasm] -> 7-alpha-OH-gliclazide [endoplasmic_reticulum] + Water [endoplasmic_reticulum] + Nicotinamide Adenine Dinucleotide Phosphate [endoplasmic_reticulum] | several | - | - | -
Excretion of 7-beta-OH-gliclazide into bile | 7-beta-OH-gliclazide [cytoplasm] + Adenosine Triphosphate [cytoplasm] + Water [cytoplasm] -> 7-beta-OH-gliclazide [extracellular] + Adenosine Diphosphate [cytoplasm] + Proton [cytoplasm] + Orthophosphate [cytoplasm] | several | - | - | -
Excretion of 7-beta-OH-gliclazide into hepatic vein (reversible) | 7-beta-OH-gliclazide [extracellular] -> 7-beta-OH-gliclazide [cytoplasm] | several | - | - | -
7BHGLZitr (reversible) | 7-beta-OH-gliclazide [cytoplasm] -> 7-beta-OH-gliclazide [endoplasmic_reticulum] | several | - | - | -
Glucuronidation of 7-beta-OH-gliclazide-glucuronide in hepatocytes | 7-beta-OH-gliclazide [endoplasmic_reticulum] + 0.915963 prot_standard [cytoplasm] + Uridine-5'-Diphosphate-Glucuronate [endoplasmic_reticulum] -> 7-beta-OH-gliclazide-glucuronide [endoplasmic_reticulum] + Proton [endoplasmic_reticulum] + Uridine Diphosphate [endoplasmic_reticulum] | several | - | - | -
7BHGLZGLCitr | 7-beta-OH-gliclazide-glucuronide [endoplasmic_reticulum] -> 7-beta-OH-gliclazide-glucuronide [cytoplasm] | several | - | - | -
Excretion of 7-beta-OH-gliclazide-glucuronide into bile | 7-beta-OH-gliclazide-glucuronide [cytoplasm] + Adenosine Triphosphate [cytoplasm] + Water [cytoplasm] -> 7-beta-OH-gliclazide-glucuronide [extracellular] + Adenosine Diphosphate [cytoplasm] + Proton [cytoplasm] + Orthophosphate [cytoplasm] | several | - | - | -
Excretion of 7-beta-OH-gliclazide-glucuronide into hepatic vein (reversible) | 7-beta-OH-gliclazide-glucuronide [extracellular] -> 7-beta-OH-gliclazide-glucuronide [cytoplasm] | several | - | - | -
7BHGLZGLCitr (reversible) | 7-beta-OH-gliclazide-glucuronide [cytoplasm] -> 7-beta-OH-gliclazide-glucuronide [endoplasmic_reticulum] | several | - | - | -
Excretion of 7-beta-OH-gliclazide-glucuronide into hepatic vein | 7-beta-OH-gliclazide-glucuronide [cytoplasm] -> 7-beta-OH-gliclazide-glucuronide [extracellular] | several | - | - | -
7BHGLZitr | 7-beta-OH-gliclazide [endoplasmic_reticulum] -> 7-beta-OH-gliclazide [cytoplasm] | several | - | - | -
Excretion of 7-beta-OH-gliclazide into hepatic vein | 7-beta-OH-gliclazide [cytoplasm] -> 7-beta-OH-gliclazide [extracellular] | several | - | - | -
Oxidation of gliclazide to 7-beta-OH-gliclazide in hepatocytes | Gliclazide [endoplasmic_reticulum] + Proton [endoplasmic_reticulum] + Nicotinamide Adenine Dinucleotide Phosphate - Reduced [endoplasmic_reticulum] + Oxygen [endoplasmic_reticulum] + 0.126443 prot_Q64458 [cytoplasm] -> 7-beta-OH-gliclazide [endoplasmic_reticulum] + Water [endoplasmic_reticulum] + Nicotinamide Adenine Dinucleotide Phosphate [endoplasmic_reticulum] | several | - | Cyp2c29 | -
Oxidation of gliclazide to 7-beta-OH-gliclazide in hepatocytes | Gliclazide [endoplasmic_reticulum] + Proton [endoplasmic_reticulum] + Nicotinamide Adenine Dinucleotide Phosphate - Reduced [endoplasmic_reticulum] + Oxygen [endoplasmic_reticulum] + 0.127608 prot_P56655 [cytoplasm] -> 7-beta-OH-gliclazide [endoplasmic_reticulum] + Water [endoplasmic_reticulum] + Nicotinamide Adenine Dinucleotide Phosphate [endoplasmic_reticulum] | several | - | Cyp2c38 | -
Oxidation of gliclazide to 7-beta-OH-gliclazide in hepatocytes | Gliclazide [endoplasmic_reticulum] + Proton [endoplasmic_reticulum] + Nicotinamide Adenine Dinucleotide Phosphate - Reduced [endoplasmic_reticulum] + Oxygen [endoplasmic_reticulum] + 0.126695 prot_P56656 [cytoplasm] -> 7-beta-OH-gliclazide [endoplasmic_reticulum] + Water [endoplasmic_reticulum] + Nicotinamide Adenine Dinucleotide Phosphate [endoplasmic_reticulum] | several | - | Cyp2c39 | -
Oxidation of gliclazide to 7-beta-OH-gliclazide in hepatocytes | Gliclazide [endoplasmic_reticulum] + Proton [endoplasmic_reticulum] + Nicotinamide Adenine Dinucleotide Phosphate - Reduced [endoplasmic_reticulum] + Oxygen [endoplasmic_reticulum] + 288.067 prot_D6RJ25 [cytoplasm] -> 7-beta-OH-gliclazide [endoplasmic_reticulum] + Water [endoplasmic_reticulum] + Nicotinamide Adenine Dinucleotide Phosphate [endoplasmic_reticulum] | several | - | Cyp2c66 | -
Oxidation of gliclazide to 7-beta-OH-gliclazide in hepatocytes | Gliclazide [endoplasmic_reticulum] + Proton [endoplasmic_reticulum] + Nicotinamide Adenine Dinucleotide Phosphate - Reduced [endoplasmic_reticulum] + Oxygen [endoplasmic_reticulum] + 0.127567 prot_Q148B1 [cytoplasm] -> 7-beta-OH-gliclazide [endoplasmic_reticulum] + Water [endoplasmic_reticulum] + Nicotinamide Adenine Dinucleotide Phosphate [endoplasmic_reticulum] | several | - | Cyp2c65 | -
Glucuronidation of acetaminophen in hepatocytes | acetaminophen/paracetamol [endoplasmic_reticulum] + 0.0117232 prot_Q6XL46 [cytoplasm] + Uridine-5'-Diphosphate-Glucuronate [endoplasmic_reticulum] -> Acetaminophen glucuronide [endoplasmic_reticulum] + Proton [endoplasmic_reticulum] + Uridine Diphosphate [endoplasmic_reticulum] | several | - | Ugt1a9 | -
ACMPGLUitr | Acetaminophen glucuronide [endoplasmic_reticulum] -> Acetaminophen glucuronide [cytoplasm] | several | - | - | -
ACMPGLUitr (reversible) | Acetaminophen glucuronide [cytoplasm] -> Acetaminophen glucuronide [endoplasmic_reticulum] | several | - | - | -
Efflux of acetaminophen-glucuronide-conjugate from enterocytes into portal blood | Acetaminophen glucuronide [cytoplasm] + Adenosine Triphosphate [cytoplasm] + Water [cytoplasm] + 0.858197 prot_Q9CVX4 [cytoplasm] -> Acetaminophen glucuronide [extracellular] + Adenosine Diphosphate [cytoplasm] + Proton [cytoplasm] + Orthophosphate [cytoplasm] | several | - | Abcc3 | -
Uptake of acetaminophen-glucuronide-conjugate by the hepatocytes | Acetaminophen glucuronide [extracellular] + Adenosine Triphosphate [cytoplasm] + Water [cytoplasm] + 0.858197 prot_Q9CVX4 [cytoplasm] -> Acetaminophen glucuronide [cytoplasm] + Adenosine Diphosphate [cytoplasm] + Proton [cytoplasm] + Orthophosphate [cytoplasm] | several | - | Abcc3 | -
Glucuronidation of acetaminophen in hepatocytes | acetaminophen/paracetamol [endoplasmic_reticulum] + 0.00440014 prot_D3Z7G0 [cytoplasm] + Uridine-5'-Diphosphate-Glucuronate [endoplasmic_reticulum] -> Acetaminophen glucuronide [endoplasmic_reticulum] + Proton [endoplasmic_reticulum] + Uridine Diphosphate [endoplasmic_reticulum] | several | - | Ugt1a10 | -
Glucuronidation of acetaminophen in hepatocytes | acetaminophen/paracetamol [endoplasmic_reticulum] + 0.0035425 prot_D3YZE6 [cytoplasm] + Uridine-5'-Diphosphate-Glucuronate [endoplasmic_reticulum] -> Acetaminophen glucuronide [endoplasmic_reticulum] + Proton [endoplasmic_reticulum] + Uridine Diphosphate [endoplasmic_reticulum] | several | - | Ugt1a6a | -
Glucuronidation of acetaminophen in hepatocytes | acetaminophen/paracetamol [endoplasmic_reticulum] + 0.00281076 prot_D6RH94 [cytoplasm] + Uridine-5'-Diphosphate-Glucuronate [endoplasmic_reticulum] -> Acetaminophen glucuronide [endoplasmic_reticulum] + Proton [endoplasmic_reticulum] + Uridine Diphosphate [endoplasmic_reticulum] | several | - | Ugt1a7c | -
Glucuronidation of acetaminophen in hepatocytes | acetaminophen/paracetamol [endoplasmic_reticulum] + 0.0117348 prot_K9J7B2 [cytoplasm] + Uridine-5'-Diphosphate-Glucuronate [endoplasmic_reticulum] -> Acetaminophen glucuronide [endoplasmic_reticulum] + Proton [endoplasmic_reticulum] + Uridine Diphosphate [endoplasmic_reticulum] | several | - | Ugt1a6b | -
Glucuronidation of acetaminophen in hepatocytes | acetaminophen/paracetamol [endoplasmic_reticulum] + 0.0116487 prot_Q63886 [cytoplasm] + Uridine-5'-Diphosphate-Glucuronate [endoplasmic_reticulum] -> Acetaminophen glucuronide [endoplasmic_reticulum] + Proton [endoplasmic_reticulum] + Uridine Diphosphate [endoplasmic_reticulum] | several | - | Ugt1a1 | -
Uptake of acetaminophen-glutathione-conjugate into the enterocytes | acetaminophen-glutathione-conjugate [extracellular] -> acetaminophen-glutathione-conjugate [cytoplasm] | several | - | - | -
Uptake of acetaminophen-glutathione-conjugate into the enterocytes (reversible) | acetaminophen-glutathione-conjugate [cytoplasm] -> acetaminophen-glutathione-conjugate [extracellular] | several | - | - | -
Uptake of acetaminophen-glutathione-conjugate by the hepatocytes | acetaminophen-glutathione-conjugate [extracellular] + Adenosine Triphosphate [cytoplasm] + Water [cytoplasm] + 0.645428 prot_Q9CVX4 [cytoplasm] -> acetaminophen-glutathione-conjugate [cytoplasm] + Adenosine Diphosphate [cytoplasm] + Proton [cytoplasm] + Orthophosphate [cytoplasm] | several | - | Abcc3 | -
ACMPGLUTitr | acetaminophen-glutathione-conjugate [cytoplasm] -> acetaminophen-glutathione-conjugate [endoplasmic_reticulum] | several | - | - | -
ACMPGLUTitr (reversible) | acetaminophen-glutathione-conjugate [endoplasmic_reticulum] -> acetaminophen-glutathione-conjugate [cytoplasm] | several | - | - | -
Efflux of acetaminophen-glutathione-conjugate from enterocytes into portal blood | acetaminophen-glutathione-conjugate [cytoplasm] + Adenosine Triphosphate [cytoplasm] + Water [cytoplasm] + 0.645428 prot_Q9CVX4 [cytoplasm] -> acetaminophen-glutathione-conjugate [extracellular] + Adenosine Diphosphate [cytoplasm] + Proton [cytoplasm] + Orthophosphate [cytoplasm] | several | - | Abcc3 | -
Sulphation of acetaminophen in hepatocytes | acetaminophen/paracetamol + 3'-Phosphoadenylyl Sulfate + 27.6475 prot_D3Z2P8 -> Proton + Adenosine 3,5-Bismonophosphate + sulphate-conjugate-acetaminophen | cytoplasm | - | Sult1a1 | -
Efflux of acetaminophen-sulphate into hepatic vein | Adenosine Triphosphate [cytoplasm] + Water [cytoplasm] + 86.4976 prot_Q9CVX4 [cytoplasm] + sulphate-conjugate-acetaminophen [cytoplasm] -> Adenosine Diphosphate [cytoplasm] + Proton [cytoplasm] + Orthophosphate [cytoplasm] + sulphate-conjugate-acetaminophen [extracellular] | several | - | Abcc3 | -
Efflux of acetaminophen-sulphate into hepatic vein | Adenosine Triphosphate [cytoplasm] + Water [cytoplasm] + 599.388 prot_E9Q236 [cytoplasm] + sulphate-conjugate-acetaminophen [cytoplasm] -> Adenosine Diphosphate [cytoplasm] + Proton [cytoplasm] + Orthophosphate [cytoplasm] + sulphate-conjugate-acetaminophen [extracellular] | several | - | Abcc4 | -